Phenylalanine, tyrosine and tryptophan biosynthesis in Ligilactobacillus ruminis SPM0211
Subsystem of Lactobacillus ruminis SPM0211 (Tjmoutinho/Lactobacillus), a genome-scale metabolic model of Ligilactobacillus ruminis SPM0211. It holds 17 reactions and 16 genes.
The model file names no subsystems; reactions are grouped by the subsystem or pathway that their identifiers have in BiGG, VMH, KEGG or MetaCyc, so a group may be only a fragment of its pathway.

- ATP + Shikimate <=> ADP + H+ + 3-phosphoshikimate in the cytosol. ATP:shikimate 3-phosphotransferase (EC 2.7.1.71), encoded by 1040964_._3_._peg_._1656.
- Phosphoenolpyruvate + 3-phosphoshikimate => Phosphate + 5-O--1-Carboxyvinyl-3-phosphoshikimate in the cytosol. Phosphoenolpyruvate:3-phosphoshikimate 5-O-(1-carboxyvinyl)-transferase (EC 2.5.1.19), no gene assigned.
- 5-O--1-Carboxyvinyl-3-phosphoshikimate => Phosphate + Chorismate in the cytosol. 5-O-(1-Carboxyvinyl)-3-phosphoshikimate phosphate-lyase (chorismate-forming) (EC 4.2.3.5), encoded by 1040964_._3_._peg_._1652.
- L-Glutamine + Chorismate => Pyruvate + L-Glutamate + H+ + Anthranilate in the cytosol. Chorismate pyruvate-lyase (amino-accepting) (EC 4.1.3.27), encoded by (1040964_._3_._peg_._56 or 1040964_._3_._peg_._57) and 1040964_._3_._peg_._58.
- Anthranilate + PRPP => PPi + H+ + N-5-phosphoribosyl-anthranilate in the cytosol. N-(5-Phospho-D-ribosyl)anthranilate:pyrophosphate phosphoribosyl-transferase (EC 2.4.2.18), encoded by 1040964_._3_._peg_._59.
- N-5-phosphoribosyl-anthranilate <=> 1-(2-carboxyphenylamino)-1-deoxyribulose 5-phosphate in the cytosol. N-(5-Phospho-beta-D-ribosyl)anthranilate ketol-isomerase (EC 5.3.1.24), encoded by 1040964_._3_._peg_._61.
- H+ + 1-(2-carboxyphenylamino)-1-deoxyribulose 5-phosphate => H2O + CO2 + Indoleglycerol phosphate in the cytosol. 1-(2-Carboxyphenylamino)-1-deoxy-D-ribulose-5-phosphate carboxy-lyase(cyclizing) (EC 4.1.1.48), encoded by 1040964_._3_._peg_._60.
- Indoleglycerol phosphate <=> Glyceraldehyde3-phosphate + indol in the cytosol. (1S,2R)-1-C-(indol-3-yl)glycerol 3-phosphate D-glyceraldehyde-3-phosphate-lyase (EC 4.1.2.8, 4.2.1.20), encoded by 1040964_._3_._peg_._62 and 1040964_._3_._peg_._63.
- L-Serine + indol => H2O + L-Tryptophan in the cytosol. L-serine hydro-lyase (adding indole; L-tryptophan-forming) (EC 4.2.1.122, 4.2.1.20), encoded by 1040964_._3_._peg_._62 and 1040964_._3_._peg_._63.
- NH3 + Chorismate => H2O + Pyruvate + H+ + Anthranilate in the cytosol. chorismate pyruvate-lyase (amino-accepting; anthranilate-forming) (EC 4.1.3.27), encoded by (1040964_._3_._peg_._56 or 1040964_._3_._peg_._57) and 1040964_._3_._peg_._58.
- NADP + Shikimate <=> NADPH + H+ + 3-Dehydroshikimate in the cytosol. Shikimate:NADP+ 3-oxidoreductase (EC 1.1.1.25, 1.1.1.282), encoded by 1040964_._3_._peg_._1980.
- Oxaloacetate + Pretyrosine <=> L-Aspartate + Prephenate in the cytosol. L-arogenate:2-oxoglutarate aminotransferase (EC 2.6.1.57, 2.6.1.78), encoded by 1040964_._3_._peg_._272.
- NAD + Prephenate => NADH + CO2 + p-hydroxyphenylpyruvate in the cytosol. Prephenate:NAD+ oxidoreductase(decarboxylating) (EC 1.3.1.12), encoded by 1040964_._3_._peg_._1655.
- NADP + Prephenate => NADPH + CO2 + p-hydroxyphenylpyruvate in the cytosol. Prephenate:NADP+ oxidoreductase(decarboxylating) (EC 1.3.1.13), encoded by 1040964_._3_._peg_._1655.
- H2O + Phosphoenolpyruvate + D-Erythrose4-phosphate => Phosphate + DAHP in the cytosol. Phosphoenolpyruvate:D-erythrose-4-phosphate C-(1-carboxyvinyl)transferase (phosphate hydrolysing, 2-carboxy-2-oxoethyl-forming) (EC 2.5.1.54, 4.1.2.15), encoded by 1040964_._3_._peg_._1928.
- DAHP => Phosphate + 5-Dehydroquinate in the cytosol. 2-Dehydro-3-deoxy-D-arabino-heptonate 7-phosphate phosphate-lyase (cyclyzing) (EC 4.2.3.4), encoded by 1040964_._3_._peg_._1927.
- 5-Dehydroquinate => H2O + 3-Dehydroshikimate in the cytosol. 3-Dehydroquinate hydro-lyase (EC 4.2.1.10), encoded by 1040964_._3_._peg_._1979.

Genes: 1040964_._3_._peg_._62, 1040964_._3_._peg_._63, 1040964_._3_._peg_._1656, 1040964_._3_._peg_._1655, 1040964_._3_._peg_._1927, 1040964_._3_._peg_._56, 1040964_._3_._peg_._57, 1040964_._3_._peg_._58, 1040964_._3_._peg_._1980, 1040964_._3_._peg_._1652, 1040964_._3_._peg_._272, 1040964_._3_._peg_._61, 1040964_._3_._peg_._59, 1040964_._3_._peg_._1979, 1040964_._3_._peg_._1928, 1040964_._3_._peg_._60